# Cardiolipin Biosynthesis CL(11:0/i-18:0/i-22:0/23:0) (SMP0615498)

Organism: Rattus norvegicus
Category: Metabolite Pathway / Metabolic
Propagated by homology from SMP0188696

## Description
Cardiolipin (CL) is an important component of the inner mitochondrial membrane where it constitutes about 20% of the total lipid composition. It is essential for the optimal function of numerous enzymes that are involved in mitochondrial energy metabolism (Wikipedia). Cardiolipin biosynthesis occurs mainly in the mitochondria, but there also exists an alternative synthesis route for CDP-diacylglycerol that takes place in the endoplasmic reticulum. This second route may supplement this pathway. All membrane-localized enzymes are coloured dark green in the image. First, dihydroxyacetone phosphate (or glycerone phosphate) from glycolysis is used by the cytosolic enzyme glycerol-3-phosphate dehydrogenase [NAD(+)] to synthesize sn-glycerol 3-phosphate. Second, the mitochondrial outer membrane enzyme glycerol-3-phosphate acyltransferase esterifies an acyl-group to the sn-1 position of sn-glycerol 3-phosphate to form 1-acyl-sn-glycerol 3-phosphate (lysophosphatidic acid or LPA). Third, the enzyme 1-acyl-sn-glycerol-3-phosphate acyltransferase converts LPA into phosphatidic acid (PA or 1,2-diacyl-sn-glycerol 3-phosphate) by esterifying an acyl-group to the sn-2 position of the glycerol backbone. PA is then transferred to the inner mitochondrial membrane to continue cardiolipin synthesis. Fourth, magnesium-dependent phosphatidate cytidylyltransferase catalyzes the conversion of PA into CDP-diacylglycerol. Fifth, CDP-diacylglycerol--glycerol-3-phosphate 3-phosphatidyltransferase synthesizes phosphatidylglycerophosphate (PGP). Sixth, phosphatidylglycerophosphatase and protein-tyrosine phosphatase dephosphorylates PGP to form phosphatidylglycerol (PG). Last, cardiolipin synthase catalyzes the synthesis of cardiolipin by transferring a phosphatidyl group from a second CDP-diacylglycerol to PG. It requires a divalent metal cation cofactor.

## References
PMID 15057822, PMID 22673903, PMID 15489334, PMID 15632090